One subsystem of 487.517 (emmamglass/PATHGENN), a genome-scale metabolic model of Neisseria meningitidis: 6 reactions and 7 genes.
The model file names no subsystems; reactions are grouped by the subsystem or pathway that their identifiers have in BiGG, VMH, KEGG or MetaCyc, so a group may be only a fragment of its pathway.
Gene identifiers with a prefix, such as sphz:E3D81_05400, appear to be sequence matches in KEGG and can belong to other species.

reaction | equation | compartment | EC | gene rule | PMID
Butanoyl-CoA:oxygen 2-oxidoreductase | Butyryl-CoA + FAD <=> Crotonyl-CoA + FADH2 | cytosol | 1.3.3.6, 1.3.8.1, 1.3.99.- | sphz:E3D81_05400 or fnu:FN1424 | -
Probable Enoyl-Coa Hydratase/Isomerase | H2O + Crotonyl-CoA <=> (S)-3-Hydroxybutyryl-CoA | cytosol | 4.2.1.-, 4.2.1.17, 4.2.1.55 | dex:HWD60_13890 | -
Lauroyl-CoA:(acceptor) 2,3-oxidoreductase | (2E)-Dodecenoyl-CoA + FADH2 => Lauroyl-CoA + FAD | cytosol | 1.3.3.6, 1.3.99.-, 1.3.99.13 | sphz:E3D81_05400 | -
Octanoyl-CoA:oxygen 2-oxidoreductase | (2E)-Octenoyl-CoA + FADH2 => Octanoyl-CoA + FAD | cytosol | 1.3.3.6, 1.3.99.-, 1.3.99.13 | sphz:E3D81_05400 | -
Decanoyl-CoA:(acceptor) 2,3-oxidoreductase | (2E)-Decenoyl-CoA + FADH2 => Decanoyl-CoA + FAD | cytosol | 1.3.3.6, 1.3.99.-, 1.3.99.13 | sphz:E3D81_05400 | -
primary_alcohol:NAD+ oxidoreductase | 1-Alcohol + NAD <=> RCHO + NADH + H+ | cytosol | 1.1.1.1, 1.1.1.71 | std:SPPN_10495 or halr:EFA46_010005 or nme:NMB1304 or nmz:NMBNZ0533_0584 | -

Genes: sphz:E3D81_05400, fnu:FN1424, std:SPPN_10495, halr:EFA46_010005, nme:NMB1304, nmz:NMBNZ0533_0584, dex:HWD60_13890

Subsystem: Fatty Acid Degradation